partial TCA cycle (obligate autotrophs) in an organism or community that the file does not name
Subsystem of miBC2022_Pumilibacter_muris_CLA_AA_M08-draft (thh32/MiMiC2), a genome-scale metabolic model of an organism or community that the file does not name. It holds 16 reactions and 4 genes.

1. acetyl-CoA:oxaloacetate C-acetyltransferase (thioester-hydrolysing), EC 2.3.3.16, 2.3.3.1, 4.1.3.7
   H2O + Acetyl-CoA + Oxaloacetate => H+ + CoA + Citrate  (cytosol)
   Genes: NODE_1_length_542186_cov_348.989008_158300_159664

2. citrate hydroxymutase, EC 4.2.1.3, 4.2.1.4
   Citrate <=> Isocitrate  (cytosol)
   Genes: NODE_3_length_264418_cov_367.729160_202343_204253

3. Isocitrate:NADP+ oxidoreductase (decarboxylating), EC 1.1.1.42
   NADP + Isocitrate => CO2 + 2-Oxoglutarate + NADPH  (cytosol)
   Genes: NODE_12_length_27404_cov_357.695649_17973_19115

4. Isocitrate:NADP+ oxidoreductase (decarboxylating), EC 1.1.1.42
   NADP + Isocitrate <=> H+ + NADPH + Oxalosuccinate  (cytosol)
   Genes: NODE_12_length_27404_cov_357.695649_17973_19115

5. oxalosuccinate carboxy-lyase (2-oxoglutarate-forming), EC 1.1.1.42
   H+ + Oxalosuccinate => CO2 + 2-Oxoglutarate  (cytosol)
   Genes: NODE_12_length_27404_cov_357.695649_17973_19115

6. Isocitrate:NADP+ oxidoreductase, EC 1.1.1.42
   NADP + D-threo-Isocitric acid <=> H+ + NADPH + Oxalosuccinate  (cytosol)
   Genes: NODE_12_length_27404_cov_357.695649_17973_19115

7. Isocitrate:NADP+ oxidoreductase, EC 1.1.1.42
   NADP + D-erythro-Isocitric acid <=> H+ + NADPH + Oxalosuccinate  (cytosol)
   Genes: NODE_12_length_27404_cov_357.695649_17973_19115

8. isocitrate hydro-lyase (cis-aconitate-forming), EC 4.2.1.3, 4.2.1.4
   Isocitrate <=> H2O + cis-Aconitate  (cytosol)
   Genes: NODE_3_length_264418_cov_367.729160_202343_204253

9. citrate hydro-lyase (cis-aconitate-forming), EC 4.2.1.3, 4.2.1.4
   Citrate <=> H2O + cis-Aconitate  (cytosol)
   Genes: NODE_3_length_264418_cov_367.729160_202343_204253

10. isocitrate hydro-lyase (cis-aconitate-forming), EC 4.2.1.3, 4.2.1.4
   D-threo-Isocitric acid <=> H2O + cis-Aconitate  (cytosol)
   Genes: NODE_3_length_264418_cov_367.729160_202343_204253

11. isocitrate hydro-lyase (cis-aconitate-forming), EC 4.2.1.3, 4.2.1.4
   D-erythro-Isocitric acid <=> H2O + cis-Aconitate  (cytosol)
   Genes: NODE_3_length_264418_cov_367.729160_202343_204253

12. citrate hydroxymutase, EC 4.2.1.3, 4.2.1.4
   Citrate <=> D-threo-Isocitric acid  (cytosol)
   Genes: NODE_3_length_264418_cov_367.729160_202343_204253

13. Isocitrate:NADP+ oxidoreductase (decarboxylating), EC 1.1.1.42
   NADP + D-threo-Isocitric acid => CO2 + 2-Oxoglutarate + NADPH  (cytosol)
   Genes: NODE_12_length_27404_cov_357.695649_17973_19115

14. citrate hydroxymutase, EC 4.2.1.3, 4.2.1.4
   Citrate <=> D-erythro-Isocitric acid  (cytosol)
   Genes: NODE_3_length_264418_cov_367.729160_202343_204253

15. Isocitrate:NADP+ oxidoreductase (decarboxylating), EC 1.1.1.42
   NADP + D-erythro-Isocitric acid => CO2 + 2-Oxoglutarate + NADPH  (cytosol)
   Genes: NODE_12_length_27404_cov_357.695649_17973_19115

16. (S)-malate hydro-lyase (fumarate-forming), EC 4.2.1.2
   L-Malate <=> H2O + Fumarate  (cytosol)
   Genes: NODE_2_length_407529_cov_358.911617_52129_53430